Lipopolysaccharide biosynthesis - Bradyrhizobium sp. 62B
KEGG pathway bray00540
Organism: Bradyrhizobium sp. 62B (Prokaryotes > Bacteria > Alphaproteobacteria > Bradyrhizobium)
Derived from the reference map by orthology, which does not show that the pathway is active here.
Only part of this genome's gene assignments is listed here.
Class: Metabolism > Glycan biosynthesis and metabolism

Lipopolysaccharide (LPS) is the major component of the outer membrane of Gram-negative bacteria consisting of three domains: a hydrophobic anchor called lipid A, a non-repeating core oligosaccharide (OS) and a repetitive glycan polymer called O-antigen or O-polysaccharide (O-PS). The enzymes for the biosynthesis of lipid A are well conserved among Gram-negative bacterial species. The core OS connecting lipid A with O-antigen is divided into inner and outer parts. Five core types, K-12 and R1-R4, are identified in Escherichia coli, with the common inner part composed of Kdo (ketodeoxyoctulosonic acid) and Hep (heptose) residues and the outer part made of various sugar residues. O-antigen is the most variable part used for serotyping of pathogenic Escherichia coli, where about 170 types are known. All three domains are involved in toxicity, pathogenicity, antimicrobial resistance and other activities.

KDO2-lipid A biosynthesis, Raetz pathway, LpxL-LpxM type (module M00060, partly present)
1) UDP-N-acetyl-alpha-D-glucosamine => UDP-3-O-(3-hydroxytetradecanoyl)-N-acetylglucosamine. (3R)-3-Hydroxytetradecanoyl-[acyl-carrier protein] + UDP-N-acetyl-alpha-D-glucosamine <=> Acyl-carrier protein + UDP-3-O-(3-hydroxytetradecanoyl)-N-acetylglucosamine (R04567, EC 2.3.1.129). Catalysed by UDP-N-acetylglucosamine acyltransferase: lpxA (ML401_14790).
2) UDP-3-O-(3-hydroxytetradecanoyl)-N-acetylglucosamine => UDP-3-O-(3-hydroxytetradecanoyl)-D-glucosamine. UDP-3-O-(3-hydroxytetradecanoyl)-N-acetylglucosamine + H2O <=> UDP-3-O-(3-hydroxytetradecanoyl)-D-glucosamine + Acetate (R04587, EC 3.5.1.108). Catalysed by UDP-3-O-[3-hydroxymyristoyl] N-acetylglucosamine deacetylase: lpxC (ML401_26895).
3) UDP-3-O-(3-hydroxytetradecanoyl)-D-glucosamine => UDP-2,3-bis(3-hydroxytetradecanoyl)glucosamine. UDP-3-O-(3-hydroxytetradecanoyl)-D-glucosamine + (3R)-3-Hydroxytetradecanoyl-[acyl-carrier protein] <=> UDP-2,3-bis(3-hydroxytetradecanoyl)glucosamine + Acyl-carrier protein (R04550, EC 2.3.1.191). Catalysed by UDP-3-O-[3-hydroxymyristoyl] glucosamine N-acyltransferase: lpxD (ML401_14775).
4) UDP-2,3-bis(3-hydroxytetradecanoyl)glucosamine => Lipid X. UDP-2,3-bis(3-hydroxytetradecanoyl)glucosamine + H2O <=> UMP + Lipid X (R04549, EC 3.6.1.54). Catalysed by UDP-2,3-diacylglucosamine hydrolase: lpxI (ML401_14795).
5) UDP-2,3-bis(3-hydroxytetradecanoyl)glucosamine + Lipid X => Lipid A disaccharide. UDP-2,3-bis(3-hydroxytetradecanoyl)glucosamine + Lipid X <=> UDP + Lipid A disaccharide (R04606, EC 2.4.1.182). Catalysed by lipid-A-disaccharide synthase: lpxB (ML401_14800).
6) Lipid A disaccharide => 2,3,2'3'-Tetrakis(3-hydroxytetradecanoyl)-D-glucosaminyl-1,6-beta-D-glucosamine 1,4'-bisphosphate. ATP + Lipid A disaccharide <=> ADP + 2,3,2'3'-Tetrakis(3-hydroxytetradecanoyl)-D-glucosaminyl-1,6-beta-D-glucosamine 1,4'-bisphosphate (R04657, EC 2.7.1.130). Catalysed by tetraacyldisaccharide 4'-kinase: lpxK (ML401_04570).
7) 2,3,2'3'-Tetrakis(3-hydroxytetradecanoyl)-D-glucosaminyl-1,6-beta-D-glucosamine 1,4'-bisphosphate => 3-Deoxy-D-manno-octulosonyl-lipid IV(A). Reaction R04658.
8) 3-Deoxy-D-manno-octulosonyl-lipid IV(A) => KDO2-lipid IVA. Reaction R05074.
9) KDO2-lipid IVA => Lauroyl-KDO2-lipid IV(A). Reaction R05146.
10) Lauroyl-KDO2-lipid IV(A) => KDO2-lipid A. Reaction R05075.

Further reactions
- KDO2-lipid A => (S)-2-Hydroxymyristate-modified lipid A. KDO2-lipid A + 2-Oxoglutarate + Oxygen <=> (S)-2-Hydroxymyristate-modified lipid A + Succinate + CO2 (R12210, EC 1.14.11.-). Catalysed by beta-hydroxylase: ML401_22895.

Other genes on the map
- waaF (ML401_22850): lipopolysaccharide heptosyltransferase II [K02843; EC 2.4.99.24]
